Pentose phosphate pathway in Trichodesmium erythraeum IMS101
Subsystem of KBase model GCF_000014265.1, a genome-scale metabolic model of Trichodesmium erythraeum IMS101. It holds 13 reactions and 15 genes.
The model file names no subsystems; reactions are grouped by the subsystem or pathway that their identifiers have in BiGG, VMH, KEGG or MetaCyc, so a group may be only a fragment of its pathway.

1. 2-dehydro-3-deoxy-D-gluconate-6-phosphate D-glyceraldehyde-3-phosphate-lyase (rxn03884_c0), EC 4.1.2.-, 4.1.2.14
   2-Keto-3-deoxy-6-phosphogluconate <-> Pyruvate + Glyceraldehyde3-phosphate  (cytosol)
   Genes: TERY_RS23850

2. sedoheptulose-7-phosphate:D-glyceraldehyde-3-phosphate glyceronetransferase (rxn01333_c0), EC 2.2.1.2
   Glyceraldehyde3-phosphate + Sedoheptulose7-phosphate <-> D-fructose-6-phosphate + D-Erythrose4-phosphate  (cytosol)
   Genes: TERY_RS02450 and TERY_RS03245 and TERY_RS01305

3. 2-deoxy-D-ribose-5-phosphate acetaldehyde-lyase (D-glyceraldehyde-3-phosphate-forming) (rxn00784_c0), EC 4.1.2.4
   deoxyribose-5-phosphate <-> Acetaldehyde + Glyceraldehyde3-phosphate  (cytosol)
   Genes: TERY_RS22245

4. Sedoheptulose-7-phosphate:D-glyceraldehyde-3-phosphate glycolaldehyde transferase (rxn01200_c0), EC 2.2.1.1
   Glyceraldehyde3-phosphate + Sedoheptulose7-phosphate <-> ribose-5-phosphate + D-Xylulose5-phosphate  (cytosol)
   Genes: TERY_RS03445 and TERY_RS02125

5. D-ribose-5-phosphate aldose-ketose-isomerase (rxn00777_c0), EC 5.3.1.6
   ribose-5-phosphate <-> D-Ribulose5-phosphate  (cytosol)
   Genes: TERY_RS12080

6. D-Ribulose-5-phosphate 3-epimerase (rxn01116_c0), EC 5.1.3.1
   D-Ribulose5-phosphate <-> D-Xylulose5-phosphate  (cytosol)
   Genes: TERY_RS12460

7. ATP:D-ribose 5-phosphotransferase (rxn00772_c0), EC 2.7.1.15
   ATP + D-Ribose <-> ADP + H+ + ribose-5-phosphate  (cytosol)
   Genes: TERY_RS04075

8. ATP:D-ribose-5-phosphate diphosphotransferase (rxn00770_c0), EC 2.7.6.1
   ATP + ribose-5-phosphate <-> AMP + H+ + PRPP  (cytosol)
   Genes: TERY_RS02810

9. Deoxyribokinase (rxn01987_c0), EC 2.7.1.15
   ADP + H+ + deoxyribose-5-phosphate <-> ATP + Thyminose  (cytosol)
   Genes: TERY_RS04075

10. ATP:D-Gluconate 6-phosphotransferase (rxn01275_c0), EC 2.7.1.12
   ATP + GLCN <-> ADP + H+ + 6-Phospho-D-gluconate  (cytosol)
   Genes: TERY_RS13095

11. 6-Phospho-D-gluconate:NADP+ 2-oxidoreductase (decarboxylating) (rxn01115_c0), EC 1.1.1.351, 1.1.1.44
   NADP + 6-Phospho-D-gluconate -> NADPH + CO2 + D-Ribulose5-phosphate  (cytosol)
   Genes: TERY_RS08600

12. beta-D-Glucose-6-phosphate:NADP+ 1-oxoreductase (rxn01975_c0), EC 1.1.1.49
   NADP + beta-D-Glucose 6-phosphate <-> NADPH + H+ + 6-phospho-D-glucono-1-5-lactone  (cytosol)
   Genes: TERY_RS03250

13. 6-Phospho-D-glucono-1,5-lactone lactonohydrolase (rxn01476_c0), EC 3.1.1.31
   H2O + 6-phospho-D-glucono-1-5-lactone -> H+ + 6-Phospho-D-gluconate  (cytosol)
   Genes: TERY_RS02530